Lysine biosynthesis in Tannerella forsythia 92A2
Subsystem of EMBL GEMs Tannerella forsythia 92A2, a genome-scale metabolic model of Tannerella forsythia 92A2. It holds 4 reactions and 3 genes.
The model file names no subsystems; reactions are grouped by the subsystem or pathway that their identifiers have in BiGG, VMH, KEGG or MetaCyc, so a group may be only a fragment of its pathway.

1. Dihydrodipicolinate reductase (NADH) reversible, EC 1.3.1.26
   2,3-Dihydrodipicolinate + H+ + NADH <=> NAD+ + 2,3,4,5-Tetrahydrodipicolinate  (cytosol)
   Genes: dapB [WP_014224698_1]

2. L-2,3,4,5-tetrahydrodipicolinate N2-acetyltransferase, EC 2.3.1.89
   Acetyl-CoA + H2O + 2,3,4,5-Tetrahydrodipicolinate => CoA + N-Acetyl-L-2-amino-6-oxopimelate  (cytosol)
   Genes: BFO_RS08705 [WP_014225318_1]

3. E N-acetyl-L,L-diaminopimelate aminotransferase, EC 2.6.1.-
   L-Glutamate + N-Acetyl-L-2-amino-6-oxopimelate <=> 2-Oxoglutarate + N6-Acetyl-LL-2,6-diaminoheptanedioate  (cytosol)
   Genes: BFO_RS07895 [WP_014225148_1]

4. N-acetyl-L,L-diaminopimelate deacetylase, EC 3.5.1.47
   H2O + N6-Acetyl-LL-2,6-diaminoheptanedioate <=> LL-2,6-Diaminoheptanedioate + Acetate  (cytosol)

Genes: BFO_RS07895, dapB, BFO_RS08705